Organism: Mus musculus
Category: Metabolic
Propagated by homology from PW042561

## Summary
A triglyceride (TG, triacylglycerol, TAG, or triacylglyceride) is an ester derived from glycerol and three fatty acids. Triglycerides are the main constituents of body fat in humans and other animals, as well as vegetable fat. They are also present in the blood to enable the bidirectional transference of adipose fat and blood glucose from the liver, and are a major component of human skin oils (Wikipedia). De novo biosynthesis of triglycerides is also known as the phosphatidic acid pathway, and it is mainly associated with the liver and adipose tissue. All membrane-localized enzymes are coloured dark green in the image. First, dihydroxyacetone phosphate (or glycerone phosphate) from glycolysis is used by the cytosolic enzyme glycerol-3-phosphate dehydrogenase [NAD(+)] to synthesize sn-glycerol 3-phosphate. Second, the mitochondrial outer membrane enzyme glycerol-3-phosphate acyltransferase esterifies an acyl-group to the sn-1 position of sn-glycerol 3-phosphate to form 1-acyl-sn-glycerol 3-phosphate (lysophosphatidic acid or LPA). The next three steps are localized to the endoplasmic reticulum membrane. The enzyme 1-acyl-sn-glycerol-3-phosphate acyltransferase converts LPA into phosphatidic acid (1,2-diacyl-sn-glycerol 3-phosphate) by esterifying an acyl-group to the sn-2 position of the glycerol backbone. Next, magnesium-dependent phosphatidate phosphatase catalyzes the conversion of phosphatidic acid into diacylglycerol. Last, the enzyme diacylglycerol O-acyltransferase synthesizes triacylglycerol from diacylglycerol and a fatty acyl-CoA.

## Reactions and transport
1. NADH + Dihydroxyacetone phosphate + Hydrogen Ion => NAD + Glycerol 3-phosphate; enzyme: Glycerol-3-phosphate dehydrogenase [NAD(+)], cytoplasmic (Gpd1)
2. Isodocosanoyl-CoA + Glycerol 3-phosphate => Coenzyme A + LPA(i-22:0/0:0); enzyme: Glycerol-3-phosphate acyltransferase 1, mitochondrial (Gpam)
3. Transport: LPA(i-22:0/0:0) [Mitochondrial Outer Membrane] => LPA(i-22:0/0:0) [Endoplasmic Reticulum Membrane]
4. LPA(i-22:0/0:0) + Tridecanoyl-CoA => Coenzyme A + PA(i-22:0/13:0); enzyme: 1-acyl-sn-glycerol-3-phosphate acyltransferase beta (Agpat2)
5. PA(i-22:0/13:0) + Water => DG(i-22:0/13:0/0:0) + Phosphate; enzyme: Phosphatidate phosphatase LPIN1 (Lpin1)
6. Isotetradecanoyl-CoA + DG(i-22:0/13:0/0:0) => Coenzyme A + TG(i-22:0/13:0/i-14:0); enzyme: Diacylglycerol O-acyltransferase 1 (Dgat1)

## Linked pathways
Glycolysis via Dihydroxyacetone phosphate

## Proteins
Diacylglycerol O-acyltransferase 1 (Dgat1, Q9Z2A7); Glycerol-3-phosphate acyltransferase 1, mitochondrial (Gpam, Q61586); Phosphatidate phosphatase LPIN1 (Lpin1, Q91ZP3); 1-acyl-sn-glycerol-3-phosphate acyltransferase beta (Agpat2, Q8K3K7); Glycerol-3-phosphate dehydrogenase [NAD(+)], cytoplasmic (Gpd1, P13707)

## Metabolites
Coenzyme A; DG(i-22:0/13:0/0:0); Dihydroxyacetone phosphate; Glycerol 3-phosphate; Hydrogen Ion; Isodocosanoyl-CoA; Isotetradecanoyl-CoA; LPA(i-22:0/0:0); NAD; NADH; PA(i-22:0/13:0); Phosphate; TG(i-22:0/13:0/i-14:0); Tridecanoyl-CoA; Water

## References
PMID 8944226

Pathway: De Novo Triacylglycerol Biosynthesis TG(i-22:0/13:0/i-14:0) (SMP0104209, PW105249)